Vitamin A metabolism in Streptococcus agalactiae GB00083
Subsystem of AGORA2 Streptococcus agalactiae GB00083, a genome-scale metabolic model of Streptococcus agalactiae GB00083, version 2.01. It holds 4 reactions and 6 genes.

1. Retinol Dehydrogenase (All-Trans), EC 1.1.1.1, 1.1.1.105
   NAD+ + All-trans-Retinol ⇌ H+ + NADH + All-trans-Retinal  (cytosol)
   Genes: SAG0307_RS113655 or QOR44_RS07990 [WP_001200719.1] or SAG0307_RS113660

2. Retinol Isomerase (11-Cis), EC 5.2.1.7
   All-trans-Retinol ⇌ 11-cis-retinol  (cytosol)
   Genes: tpiA [WP_000087883.1]

3. Long-Chain-Alcohol O-Fatty-Acyltransferase, EC 2.3.1.75, 2.3.1.76, 2.3.1.135
   Palmitoyl-CoA (n-C16:0CoA) + 11-cis-retinol ⇌ 11-Cis-Retinyl-Palmitate + CoA  (cytosol)
   Genes: SAG0307_RS112960 or WP_032455489.1

4. Acyl-CoA:retinol O-acyltransferase
   Acyl coenzyme A + All-trans-Retinol ⇌ Retinyl Ester + CoA + H+  (cytosol)
   Genes: SAG0307_RS112960 or WP_032455489.1

Genes: SAG0307_RS112960, WP_032455489.1, SAG0307_RS113655, QOR44_RS07990, SAG0307_RS113660, tpiA